ymn (TelmaAfonso/DeYeast): Reactions with no subsystem (part 1 of 5)
Organism: Saccharomyces cerevisiae S288C
1203 reactions and 680 genes.

reaction | equation | compartment | EC | gene rule | PMID
L-1-pyrroline-3-hydroxy-5-carboxylate spontaneous conversion to L-4-hydroxyglutamate semialdehyde | H2O + H+ + 1-pyrroline-3-hydroxy-5-carboxylic acid => L-4-hydroxyglutamic semialdehyde | mitochondrion | - | - | -
L-4-hydroxyglutamate semialdehyde dehydrogenase | H2O + NAD + L-4-hydroxyglutamic semialdehyde <=> erythro-4-hydroxy-L-glutamic acid + NADH + 2 H+ | mitochondrion | - | PUT2 | -
L-1-pyrroline-3-hydroxy-5-carboxylate dehydrogenase | 2 H2O + NAD + 1-pyrroline-3-hydroxy-5-carboxylic acid <=> erythro-4-hydroxy-L-glutamic acid + NADH + H+ | mitochondrion | - | PUT2 | -
L-erythro-4-hydroxyglutamate:2-oxoglutarate aminotransferase | erythro-4-hydroxy-L-glutamic acid + 2-oxoglutarate => 4-hydroxy-2-oxoglutarate + L-glutamate | mitochondrion | - | AAT1 | -
isoleucine transaminase | L-isoleucine + 2-oxoglutarate <=> (S)-3-methyl-2-oxopentanoate + L-glutamate | mitochondrion | - | BAT1 | -
isa fatty acid | (S)-3-methyl-2-oxopentanoate => 0.230769 fatty acid | mitochondrion | - | - | -
lysophosphatidylcholine acyltransferase | 1.19231 fatty acid + 1-acylglycerophosphocholine <=> H2O + phosphatidylcholine | mitochondrion | - | TAZ1 | -
aspartate transaminase | 2-oxoglutarate + L-aspartate <=> oxaloacetate + L-glutamate | mitochondrion | - | AAT1 | -
L-alanine transaminase | 2-oxoglutarate + L-alanine <=> pyruvate + L-glutamate | mitochondrion | - | ALT1 | -
leucine transaminase | L-leucine + 2-oxoglutarate <=> 4-methyl-2-oxopentanoate + L-glutamate | mitochondrion | - | BAT1 | -
N-acteylglutamate synthase | acetyl-CoA + L-glutamate => N-acetyl-L-glutamate + CoA + H+ | mitochondrion | - | ARG7 or ARG2 | -
acetylglutamate kinase | N-acetyl-L-glutamate + ATP => N-acetyl-L-gamma-glutamyl phosphate + ADP | mitochondrion | - | ARG56 | -
N-acetyl-g-glutamyl-phosphate reductase | N-acetyl-L-gamma-glutamyl phosphate + NADPH + H+ => 2-acetamido-5-oxopentanoate + phosphate + NADP(+) | mitochondrion | - | ARG56 | -
acteylornithine transaminase | 2-acetamido-5-oxopentanoate + L-glutamate => 2-oxoglutarate + N(2)-acetyl-L-ornithine | mitochondrion | - | ARG8 | -
homocitrate synthase | acetyl-CoA + H2O + 2-oxoglutarate => CoA + homocitrate + H+ | mitochondrion | - | LYS21 or LYS20 | -
2-methylcitrate dehydratase | homocitrate <=> H2O + but-1-ene-1,2,4-tricarboxylic acid | mitochondrion | - | LYS4 | -
homoacontinate hydratase | H2O + but-1-ene-1,2,4-tricarboxylic acid <=> homoisocitrate | mitochondrion | - | LYS4 | -
homoisocitrate dehydrogenase | homoisocitrate + NAD => NADH + H+ + 2-oxoadipic acid + CO2 | mitochondrion | - | LYS12 | -
valine transaminase, mitochondiral | 2-oxoglutarate + L-valine <=> 3-methyl-2-oxobutanoate + L-glutamate | mitochondrion | - | BAT1 | -
3-methyl-2-oxobutanoate hydroxymethyltransferase | H2O + 3-methyl-2-oxobutanoate + 5,10-methylenetetrahydrofolate => THF + 2-dehydropantoate | mitochondrion | - | ECM31 | -
formate-tetrahydrofolate ligase | THF + ATP + formate <=> 10-formyl-THF + ADP + phosphate | mitochondrion | - | MIS1 | -
methenyltetrahydrifikate cyclohydrolase | H2O + 5,10-methenyl-THF <=> 10-formyl-THF + H+ | mitochondrion | - | MIS1 | -
methionyl-tRNA formyltransferase | Met-tRNA(Met) + 10-formyl-THF => THF + H+ + fMet-tRNA(fMet) | mitochondrion | - | FMT1 | -
glycine hydroxymethyltransferase | THF + L-serine => H2O + L-glycine + 5,10-methylenetetrahydrofolate | mitochondrion | - | SHM1 | -
methylenetetrahydrofolate dehydrogenase (NADP) | 5,10-methylenetetrahydrofolate + NADP(+) <=> NADPH + 5,10-methenyl-THF | mitochondrion | - | MIS1 | -
tetrahydrofolate aminomethyltransferase | H2O + 5,10-methenyl-THF => 5-formyltetrahydrofolic acid + H+ | mitochondrion | - | ((GCV3 and GCV1) and LPD1) and GCV2 | -
5-formethyltetrahydrofolate cyclo-ligase | 5-formyltetrahydrofolic acid + ATP => ADP + 5,10-methenyl-THF + phosphate | mitochondrion | - | - | -
5-aminolevulinate synthase | H+ + succinyl-CoA + L-glycine => CoA + CO2 + 5-aminolevulinate | mitochondrion | - | HEM1 | -
glycine-cleavage complex (lipoamide) | lipoamide + H+ + L-glycine => S(8)-aminomethyldihydrolipoamide + CO2 | mitochondrion | - | ((GCV2 and LPD1) and GCV1) and GCV3 | -
glycine-cleavage system (lipoamide) | THF + S(8)-aminomethyldihydrolipoamide => dihydrolipoamide + ammonium + 5,10-methylenetetrahydrofolate | mitochondrion | - | ((GCV2 and LPD1) and GCV1) and GCV3 | -
glycine-cleavage complex (lipoamide) | NAD + dihydrolipoamide => lipoamide + NADH + H+ | mitochondrion | - | (((GCV1 and GCV3) and GCV2) and LPD1) or ((KGD1 and KGD2) and LPD1) | -
oxoglutarate dehydrogenase (lipoamide) | lipoamide + H+ + 2-oxoglutarate => S(8)-succinyldihydrolipoamide + CO2 | mitochondrion | - | (KGD1 and KGD2) and LPD1 | -
oxoglutarate dehydrogenase (dihydrolipoamide S-succinyltransferase) | CoA + S(8)-succinyldihydrolipoamide => succinyl-CoA + dihydrolipoamide | mitochondrion | - | (KGD1 and KGD2) and LPD1 | -
succinate-CoA ligase (ADP-forming) | ADP + succinyl-CoA + phosphate => CoA + ATP + succinate | mitochondrion | - | LSC2 and LSC1 | -
succinate dehydrogenase (ubiquinone-6) | succinate + ubiquinone-6 <=> fumarate + ubiquinol-6 | mitochondrion | - | (((SDH3 and SDH4) and SDH2) and SDH1) or (((SDH3 and SDH4) and SDH9) and SDH2) | -
fumarate reductase | fumarate + FADH2 <=> FAD + succinate | mitochondrion | - | FRD1 | -
fumarase | fumarate + H2O <=> (S)-malate | mitochondrion | - | FUM1 | -
malate dehydrogenase | NAD + (S)-malate <=> NADH + H+ + oxaloacetate | mitochondrion | - | MDH1 | -
citrate synthase | acetyl-CoA + H2O + oxaloacetate => CoA + citrate + H+ | mitochondrion | - | CIT1 or CIT3 | -
citrate to cis-aconitate(3-) | citrate => H2O + cis-aconitate | mitochondrion | - | ACO1 | -
cis-aconitate(3-) to isocitrate | H2O + cis-aconitate => isocitrate | mitochondrion | - | ACO1 | -
isocitrate dehydrogenase (NAD+) | NAD + isocitrate => NADH + 2-oxoglutarate + CO2 | mitochondrion | - | IDH2 and IDH1 | -
isocitrate dehydrogenase | isocitrate + NADP(+) => NADPH + 2-oxoglutarate + CO2 | mitochondrion | - | IDP1 | -
spontaneous cis-aconitate(3-) to trans-aconitate | cis-aconitate <=> trans-aconitate | mitochondrion | - | - | -
2-methylcitrate synthase | H2O + propionyl-CoA + oxaloacetate => CoA + H+ + 2-methylcitrate | mitochondrion | - | CIT3 | -
aconitase | 2-methylcitrate <=> (2S,3R)-3-hydroxybutane-1,2,3-tricarboxylic acid | mitochondrion | - | PDH1 | -
methylisocitrate lyase | (2S,3R)-3-hydroxybutane-1,2,3-tricarboxylic acid => pyruvate + succinate | mitochondrion | - | ICL2 | -
acetolactate synthase | 2 pyruvate + H+ => 2-acetyllactic acid + CO2 | mitochondrion | - | ILV2 or (ILV6 and ILV2) | -
acetohydroxy acid isomeroreductase | NADPH + 2-acetyllactic acid + H+ => (R)-2,3-dihydroxy-3-methylbutanoate + NADP(+) | mitochondrion | - | ILV5 | -
dihydroxy-acid dehydratase (2,3-dihydroxy-3-methylbutanoate) | (R)-2,3-dihydroxy-3-methylbutanoate => H2O + 3-methyl-2-oxobutanoate | mitochondrion | - | ILV3 | -
2-isopropylmalate synthase | acetyl-CoA + H2O + 3-methyl-2-oxobutanoate => CoA + 2-isopropylmalate + H+ | mitochondrion | - | LEU4 | -
aldehyde dehydrogenase (acetylaldehyde, NADP) | acetaldehyde + H2O + NADP(+) => NADPH + acetate + 2 H+ | mitochondrion | - | ALD5 or ALD4 | -
acetyl-CoA synthetase | CoA + ATP + acetate => AMP + acetyl-CoA + diphosphate | mitochondrion | - | ACS1 | -
carnitine O-aceyltransferase | (R)-carnitine + acetyl-CoA => CoA + O-acetylcarnitine | mitochondrion | - | CAT2 | -
acetyl-CoA hydrolase | acetyl-CoA + H2O => CoA + acetate + H+ | mitochondrion | - | ACH1 | -
acetyl-CoA C-acetyltransferase | 2 acetyl-CoA => acetoacetyl-CoA + CoA | mitochondrion | - | ERG10 | -
hydroxymethylglutaryl CoA synthase | acetoacetyl-CoA + acetyl-CoA + H2O => CoA + H+ + 3-hydroxy-3-methylglutaryl-CoA | mitochondrion | - | ERG13 | -
acetyl-Coa carboxylase | bicarbonate + ATP + acetyl-CoA => malonyl-CoA + H+ + ADP + phosphate | mitochondrion | - | HFA1 | -
malonyl-CoA-ACP transacylase | malonyl-CoA + acyl-carrier protein => CoA + carboxyacetyl-ACP | mitochondrion | - | ((((ACP1 and CEM1) and HTD2) and ETR1) and OAR1) and MCT1 | -
fatty acyl-ACP synthase (n-C8:0ACP), lumped reaction | acetyl-ACP + 6 NADPH + 9 H+ + 3 carboxyacetyl-ACP => octanoyl-ACP + 3 H2O + 3 acyl-carrier protein + 6 NADP(+) + 3 CO2 | mitochondrion | - | ((((ACP1 and CEM1) and HTD2) and ETR1) and OAR1) and MCT1 | -
aldehyde dehydrogenase (indole-3-acetaldehyde, NADP) | H2O + indol-3-ylacetaldehyde + NADP(+) => NADPH + indole-3-acetate + 2 H+ | mitochondrion | - | ALD5 or ALD4 | -
fatty-acyl-ACP synthase (n-C10:0ACP) | 2 NADPH + octanoyl-ACP + 3 H+ + carboxyacetyl-ACP => H2O + decanoyl-ACP + acyl-carrier protein + 2 NADP(+) + CO2 | mitochondrion | - | ((((ACP1 and CEM1) and HTD2) and ETR1) and OAR1) and MCT1 | -
fatty-acyl-ACP synthase (n-C12:0ACP) | 2 NADPH + decanoyl-ACP + 3 H+ + carboxyacetyl-ACP => H2O + lauroyl-ACP + acyl-carrier protein + 2 NADP(+) + CO2 | mitochondrion | - | ((((ACP1 and CEM1) and HTD2) and ETR1) and OAR1) and MCT1 | -
fatty-acyl-ACP synthase (n-C14:0ACP) | 2 NADPH + 3 H+ + carboxyacetyl-ACP + lauroyl-ACP => myristoyl-ACP + H2O + acyl-carrier protein + 2 NADP(+) + CO2 | mitochondrion | - | ((((ACP1 and CEM1) and HTD2) and ETR1) and OAR1) and MCT1 | -
fatty-acyl-ACP synthase (n-C16:0ACP) | 2 NADPH + myristoyl-ACP + 3 H+ + carboxyacetyl-ACP => palmitoyl-ACP + H2O + acyl-carrier protein + 2 NADP(+) + CO2 | mitochondrion | - | ((((ACP1 and CEM1) and HTD2) and ETR1) and OAR1) and MCT1 | -
fatty-acyl-ACP synthase (n-C18:1ACP) | palmitoyl-ACP + 3 NADPH + 4 H+ + carboxyacetyl-ACP + oxygen => 3 H2O + cis-vaccenoyl-ACP + acyl-carrier protein + 3 NADP(+) + CO2 | mitochondrion | - | ((((ACP1 and CEM1) and HTD2) and ETR1) and OAR1) and MCT1 | -
acetyl-CoA ACP transacylase | acetyl-CoA + acyl-carrier protein => acetyl-ACP + CoA | mitochondrion | - | ((((ACP1 and CEM1) and HTD2) and ETR1) and OAR1) and MCT1 | -
fatty-acyl-ACP synthase (n-C18:2ACP) | palmitoyl-ACP + 4 NADPH + 5 H+ + carboxyacetyl-ACP + 2 oxygen => octadec-9-ynoyl-ACP + 5 H2O + acyl-carrier protein + 4 NADP(+) + CO2 | mitochondrion | - | ((((ACP1 and CEM1) and HTD2) and ETR1) and OAR1) and MCT1 | -
fatty-acyl-ACP synthase (n-C18:0ACP) | palmitoyl-ACP + 2 NADPH + 3 H+ + carboxyacetyl-ACP => H2O + acyl-carrier protein + stearoyl-ACP + 2 NADP(+) + CO2 | mitochondrion | - | ((((ACP1 and CEM1) and HTD2) and ETR1) and OAR1) and MCT1 | -
fatty-acyl-ACP synthase (n-C16:1ACP) | 3 NADPH + myristoyl-ACP + 4 H+ + carboxyacetyl-ACP + oxygen => 3 H2O + cis-palmitoleoyl-ACP + acyl-carrier protein + 3 NADP(+) + CO2 | mitochondrion | - | ((((ACP1 and CEM1) and HTD2) and ETR1) and OAR1) and MCT1 | -
fatty-acyl-ACP synthase (n-C14:1ACP) | 3 NADPH + 4 H+ + carboxyacetyl-ACP + oxygen + lauroyl-ACP => (Z)-tetradec-7-enoyl-ACP + 3 H2O + acyl-carrier protein + 3 NADP(+) + CO2 | mitochondrion | - | ((((ACP1 and CEM1) and HTD2) and ETR1) and OAR1) and MCT1 | -
2-aceto-2-hydroxybutanoate synthase | pyruvate + H+ + 2-oxobutanoate => (S)-2-acetyl-2-hydroxybutanoate + CO2 | mitochondrion | - | ILV2 or (ILV6 and ILV2) | -
ketol-acid reductoisomerase (2-aceto-2-hydroxybutanoate) | NADPH + H+ + (S)-2-acetyl-2-hydroxybutanoate => (2R,3R)-2,3-dihydroxy-3-methylpentanoate + NADP(+) | mitochondrion | - | ILV5 | -
dihydroxy-acid dehydratase (2,3-dihydroxy-3-methylpentanoate) | (2R,3R)-2,3-dihydroxy-3-methylpentanoate => (S)-3-methyl-2-oxopentanoate + H2O | mitochondrion | - | ILV3 | -
pyruvate dehydrogenase | pyruvate + CoA + NAD => acetyl-CoA + NADH + CO2 | mitochondrion | - | (((PDB1 and PDA1) and LPD1) and PDX1) and LAT1 | -
malic enzyme (NAD) | NAD + (S)-malate => pyruvate + NADH + CO2 | mitochondrion | - | MAE1 | -
glycine cleavage system | THF + NAD + L-glycine => NADH + ammonium + 5,10-methylenetetrahydrofolate + CO2 | mitochondrion | - | ((GCV2 and LPD1) and GCV1) and GCV3 | -
glycine-cleavage complex (lipoylprotein) | lipoylprotein + H+ + L-glycine => S(8)-aminomethyldihydrolipoylprotein + CO2 | mitochondrion | - | ((GCV2 and LPD1) and GCV1) and GCV3 | -
glycine-cleavage complex (lipoylprotein) | THF + S(8)-aminomethyldihydrolipoylprotein + H+ => dihydrolipoylprotein + ammonium + 5,10-methylenetetrahydrofolate | mitochondrion | - | ((GCV2 and LPD1) and GCV1) and GCV3 | -
glycine-cleavage complex (lipoylprotein) | dihydrolipoylprotein + NAD => lipoylprotein + NADH + H+ | mitochondrion | - | ((GCV2 and LPD1) and GCV1) and GCV3 | -
ornithine transacetylase | N(2)-acetyl-L-ornithine + L-glutamate => N-acetyl-L-glutamate + ornithine | mitochondrion | - | ARG7 | -
glutamyl-tRNA synthetase | ATP + tRNA(Glu), mitchondrial + L-glutamate => AMP + Glu-tRNA(Glu) + diphosphate | mitochondrion | - | MSE1 | -
1-pyrroline-5-carboxylate dehydrogenase | 2 H2O + NAD + 1-pyrroline-5-carboxylate <=> NADH + H+ + L-glutamate | mitochondrion | - | PUT2 | -
allantoinase, reaction | allantoin + H2O <=> H+ + allantoate | cytoplasm | - | DAL1 | -
allantoate amidinohydrolase | H2O + allantoate <=> urea + ureidoglycolic acid | cytoplasm | - | DAL2 | -
urea carboxylase | ATP + urea + bicarbonate => urea-1-carboxylic acid + phosphate + H+ + ADP | cytoplasm | - | DUR12 | -
allophanate hydrolase | urea-1-carboxylic acid + 3 H+ + H2O => 2 CO2 + 2 ammonium | cytoplasm | - | DUR12 | -
ureidoglycolate hydrolase | 2 H+ + H2O + ureidoglycolic acid => glyoxylate + CO2 + 2 ammonium | cytoplasm | - | DAL3 | -
alanine glyoxylate aminotransferase | glyoxylate + L-alanine => pyruvate + L-glycine | cytoplasm | - | AGX1 | -
thiazole phosphate synthesis (xylulose 5-phosphate) | O-acetyl-L-homoserine + L-glycine + H+ + D-xylulose 5-phosphate + L-cysteine => 4-methyl-5-(2-phosphonooxyethyl)thiazole + acetate + pyruvate + CO2 + ammonium + 3 H2O + gamma-aminobutyrate | cytoplasm | - | - | -
thiamine-phosphate diphosphorylase | 4-amino-2-methyl-5-diphosphomethylpyrimidine + 4-methyl-5-(2-phosphonooxyethyl)thiazole + H+ => TMP + diphosphate | cytoplasm | - | THI6 | -
thiamin phosphatase | TMP + H2O => phosphate + thiamine | cytoplasm | - | - | -
thiaminase | H2O + thiamine => 5-(2-hydroxyethyl)-4-methylthiazole + H+ + 4-amino-5-hydroxymethyl-2-methylpyrimidine | cytoplasm | - | - | -
hydroxymethylpyrimidine kinase (ATP) | ATP + 4-amino-5-hydroxymethyl-2-methylpyrimidine => H+ + ADP + 4-amino-2-methyl-5-phosphomethylpyrimidine | cytoplasm | - | (THI21 or THI22) or THI20 | -
phosphomethylpyrimidine kinase | ATP + 4-amino-2-methyl-5-phosphomethylpyrimidine => 4-amino-2-methyl-5-diphosphomethylpyrimidine + ADP | cytoplasm | - | (THI21 or THI22) or THI20 | -
hydroxyethylthiazole kinase | ATP + 5-(2-hydroxyethyl)-4-methylthiazole => 4-methyl-5-(2-phosphonooxyethyl)thiazole + H+ + ADP | cytoplasm | - | THI6 | -
thiamine diphosphokinase | ATP + thiamine => AMP + TDP + H+ | cytoplasm | - | THI80 | -
thiamine-diphosphate kinase | ATP + TDP => TTP + ADP | cytoplasm | - | THI80 | -
thiamine-phosphate kinase | ATP + TMP => TDP + ADP | cytoplasm | - | - | -
acetyl-CoA hydrolase | acetate + H+ + CoA => acetyl-CoA + H2O | cytoplasm | - | ACH1 | -
alcohol acetyltransferase (2-methylbutanol) | acetyl-CoA + 2-methylbutanol => 2-methylbutyl acetate + CoA | cytoplasm | - | ATF2 or ATF1 | -
alcohol acetyltransferase (ethanol) | acetyl-CoA + ethanol => ethyl acetate + CoA | cytoplasm | - | ATF2 or ATF1 | -
ethyl acetate-hydrolyzing esterase | ethyl acetate + H2O => acetate + H+ + ethanol | cytoplasm | - | IAH1 | -
acetyl-CoA synthetase | ATP + acetate + CoA => acetyl-CoA + AMP + diphosphate | cytoplasm | - | ACS1 or ACS2 | -
alcohol acetyltransferase (phenylethanol alcohol) | acetyl-CoA + 2-phenylethanol => phenethyl acetate + CoA | cytoplasm | - | ATF2 or ATF1 | -
alcohol acetyltransferase (isoamyl alcohol) | acetyl-CoA + isoamylol => CoA + isoamyl acetate | cytoplasm | - | ATF2 or ATF1 | -
isoamyl acetate-hydrolyzing esterase | H2O + isoamyl acetate => acetate + H+ + isoamylol | cytoplasm | - | IAH1 | -
alcohol acetyltransferase (isobutyl alcohol) | acetyl-CoA + isobutanol => isobutyl acetate + CoA | cytoplasm | - | ATF2 or ATF1 | -
isobutyl acetate-hydrolyzing esterase | isobutyl acetate + H2O => acetate + isobutanol + H+ | cytoplasm | - | IAH1 | -
carnitine O-acetyltransferase | acetyl-CoA + (R)-carnitine => O-acetylcarnitine + CoA | cytoplasm | - | YAT2 or YAT1 | -
spermidine acetyltransferase | acetyl-CoA + spermidine => H+ + N(1)-acetylspermidine + CoA | cytoplasm | - | - | -
polyamine oxidase | H2O + oxygen + N(1)-acetylspermidine => 3-aminopropanal + N-acetylputrescine + hydrogen peroxide | cytoplasm | - | FMS1 | -
aldehyde dehydrogenase (3-aminopropanal, NAD) | 3-aminopropanal + H2O + NAD => NADH + 2 H+ + beta-alanine | cytoplasm | - | ALD3 or ALD2 | -
pantothenate synthase | ATP + (R)-pantoate + beta-alanine => AMP + H+ + (R)-pantothenate + diphosphate | cytoplasm | - | PAN6 | -
pantothenate kinase | ATP + (R)-pantothenate => (R)-4'-phosphopantothenic acid + H+ + ADP | cytoplasm | - | CAB1 | -
phosphopantothenate-cysteine ligase | CTP + (R)-4'-phosphopantothenic acid + L-cysteine => CMP + N-[(R)-4-phosphonopantothenoyl]-L-cysteine + H+ + diphosphate | cytoplasm | - | CAB2 | -
phosphopantothenoylcysteine decarboxylase | N-[(R)-4-phosphonopantothenoyl]-L-cysteine + H+ => CO2 + pantetheine 4'-phosphate | cytoplasm | - | ((CAB3 or (CAB3 and SIS2)) or (CAB3 and VHS3)) or ((CAB3 and SIS2) and VHS3) | -
pantetheine-phosphate adenylyltransferase | ATP + H+ + pantetheine 4'-phosphate => 3'-dephospho-CoA + diphosphate | cytoplasm | - | CAB4 | -
dephospho-CoA kinase | ATP + 3'-dephospho-CoA => H+ + ADP + CoA | cytoplasm | - | - | -
diamine transaminase | acetyl-CoA + spermine => H+ + CoA + N(1)-acetylspermine | cytoplasm | - | - | -
poylamine oxidase | H2O + oxygen + N(1)-acetylspermine => 3-aminopropanal + hydrogen peroxide + N(1)-acetylspermidine | cytoplasm | - | FMS1 | -
N-acetylglucosamine-6-phosphate synthase | acetyl-CoA + alpha-D-glucosamine 6-phosphate <=> N-acetyl-D-glucosamine 6-phosphate + H+ + CoA | cytoplasm | - | GNA1 | -
phosphoacetylglucosamine mutase | N-acetyl-D-glucosamine 6-phosphate <=> N-acetyl-alpha-D-glucosamine 1-phosphate | cytoplasm | - | PCM1 | -
UDP-N-acetylglucosamine diphosphorylase | H+ + N-acetyl-alpha-D-glucosamine 1-phosphate + UTP <=> diphosphate + UDP-N-acetyl-alpha-D-glucosamine | cytoplasm | - | QRI1 | -
chitin synthase | UDP-N-acetyl-alpha-D-glucosamine => H+ + UDP + chitin | cytoplasm | - | (CHS2 or CHS1) or CHS3 | -
malate synthase | acetyl-CoA + glyoxylate + H2O => H+ + (S)-malate + CoA | cytoplasm | - | MLS1 or DAL7 | -
malate dehydrogenase, cytoplasmic | (S)-malate + NAD <=> oxaloacetate + NADH + H+ | cytoplasm | - | MDH2 | -
aspartate transaminase | 2-oxoglutarate + L-aspartate <=> oxaloacetate + L-glutamate | cytoplasm | - | AAT2 | -
isoleucine transaminase | 2-oxoglutarate + L-isoleucine <=> (S)-3-methyl-2-oxopentanoate + L-glutamate | cytoplasm | - | BAT2 | -
3-methyl-2-oxopentanoate decarboxylase | (S)-3-methyl-2-oxopentanoate + H+ => CO2 + 2-methylbutanal | cytoplasm | - | ((PDC5 or THI3) or PDC6) or PDC1 | -
aldehyde dehydrogenase (2-methylbutanol, NADP) | H+ + NADPH + 2-methylbutanal => NADP(+) + 2-methylbutanol | cytoplasm | - | (ADH7 or YPR1) or ADH6 | -
aldehyde dehydrogenase (acetaldehyde, NADP) | NADP(+) + H2O + acetaldehyde => acetate + 2 H+ + NADPH | cytoplasm | - | ALD6 | -
aldehyde dehydrogenase (indole-3-acetaldehyde, NADP) | NADP(+) + indol-3-ylacetaldehyde + H2O => indole-3-acetate + 2 H+ + NADPH | cytoplasm | - | ALD6 | -
C-3 sterol dehydrogenase | NADP(+) + zymosterol intermediate 1c => CO2 + H+ + zymosterol intermediate 2 + NADPH | cytoplasm | - | ERG26 | -
C-3 sterol keto reductase (zymosterol) | H+ + zymosterol intermediate 2 + NADPH => NADP(+) + zymosterol | cytoplasm | - | ERG27 | -
isocitrate dehydrogenase (NADP) | NADP(+) + isocitrate => CO2 + 2-oxoglutarate + NADPH | cytoplasm | - | IDP2 | -
L-erythro-4-hydroxyglutamate:2-oxoglutarate aminotransferase | erythro-4-hydroxy-L-glutamic acid + 2-oxoglutarate => 4-hydroxy-2-oxoglutarate + L-glutamate | cytoplasm | - | AAT2 | -
leucine transaminase | L-leucine + 2-oxoglutarate <=> L-glutamate + 4-methyl-2-oxopentanoate | cytoplasm | - | BAT2 | -
4-methyl-2-oxopentanoate decarboxylase | H+ + 4-methyl-2-oxopentanoate => CO2 + 3-methylbutanal | cytoplasm | - | THI3 | -
aldehyde dehydrogenase (isoamyl alcohol, NAD) | NADH + H+ + 3-methylbutanal => isoamylol + NAD | cytoplasm | - | (ADH1 or ADH5) or SFA1 | -
aldehyde dehydrogenase (isoamyl alcohol, NADP) | H+ + 3-methylbutanal + NADPH => NADP(+) + isoamylol | cytoplasm | - | ADH7 or ADH6 | -
L-allo-threonine dehydrogenase | NADP(+) + L-allothreonine <=> H+ + L-2-amino-3-oxobutanoate + NADPH | cytoplasm | - | ORA1 | -
L-2-amino-3-oxobutanoate decarboxylation (spontaneous) | H+ + L-2-amino-3-oxobutanoate => CO2 + aminoacetone | cytoplasm | - | - | -
Aminoacetone:oxygen oxidoreductase(deaminating)(flavin-containing) | H2O + aminoacetone + oxygen => methylglyoxal + ammonium + hydrogen peroxide | cytoplasm | - | - | -
L-lactaldehyde:NADP+ 1-oxidoreductase | methylglyoxal + H+ + NADPH => NADP(+) + (S)-lactaldehyde | cytoplasm | - | GRE3 or GRE2 | -
lactaldehyde dehydrogenase | H2O + (S)-lactaldehyde + NAD => NADH + 2 H+ + (S)-lactate | cytoplasm | - | - | -
L-serine dehydrogenase | NADP(+) + L-serine => L-alpha-formylglycine + H+ + NADPH | cytoplasm | - | ORA1 | -
methylenetetrahydrofolate dehydrogenase (NADP) | NADP(+) + 5,10-methylenetetrahydrofolate <=> 5,10-methenyl-THF + NADPH | cytoplasm | - | ADE3 | -
methenyltetrahydrofolate cyclohydrolase | H2O + 5,10-methenyl-THF <=> 10-formyl-THF + H+ | cytoplasm | - | ADE3 | -
L-tyrosine N-formyltransferase | 10-formyl-THF + L-tyrosine => THF + H+ + N-formyl-L-tyrosine | cytoplasm | - | DIT1 | -
N-formyltyrosine oxidase | H+ + 2 N-formyl-L-tyrosine + NADPH => NADP(+) + N,N'-diformyldityrosine | cytoplasm | - | DIT2 and DIT1 | -
D-arabinose 1-dehydrogenase (NADP) | NADP(+) + D-arabinose => H+ + NADPH + D-arabinono-1,4-lactone | cytoplasm | - | ARA1 | -
D-arabinono-1,4-lactone oxidase | oxygen + D-arabinono-1,4-lactone <=> hydrogen peroxide + dehydro-D-arabinono-1,4-lactone | cytoplasm | - | ALO1 | -
succinate-semialdehyde dehydrogenase (NADP) | NADP(+) + H2O + succinic semialdehyde => succinate + 2 H+ + NADPH | cytoplasm | - | UGA2 | -
O-succinylhomoserine lyase (L-cysteine) | O-succinyl-L-homoserine + L-cysteine <=> succinate + H+ + L-cystathionine | cytoplasm | - | CYS3 | -
cystathionine g-lyase | H2O + L-cystathionine => ammonium + L-cysteine + 2-oxobutanoate | cytoplasm | - | CYS3 | -
thiazole phosphate synthesis (ribose 5-phosphate) | O-acetyl-L-homoserine + L-glycine + ribose-5-phosphate + H+ + L-cysteine => 4-methyl-5-(2-phosphonooxyethyl)thiazole + acetate + pyruvate + CO2 + ammonium + 3 H2O + gamma-aminobutyrate | cytoplasm | - | - | -
4-aminobutyrate transaminase | 2-oxoglutarate + gamma-aminobutyrate => succinic semialdehyde + L-glutamate | cytoplasm | - | UGA1 | -
dihydrofolate synthase | ATP + L-glutamate + 7,8-dihydropteroate => phosphate + H+ + ADP + dihydrofolic acid | cytoplasm | - | FOL3 | -
dihydrofolate reductase | H+ + NADPH + dihydrofolic acid => NADP(+) + THF | cytoplasm | - | DFR1 | -
glucose 6-phosphate dehydrogenase | NADP(+) + D-glucose 6-phosphate => H+ + NADPH + 6-O-phosphono-D-glucono-1,5-lactone | cytoplasm | - | ZWF1 | -
6-phosphogluconolactonase | H2O + 6-O-phosphono-D-glucono-1,5-lactone => H+ + 6-phospho-D-gluconate | cytoplasm | - | SOL4 or SOL3 | -
phosphogluconate dehydrogenase | NADP(+) + 6-phospho-D-gluconate => CO2 + D-ribulose 5-phosphate + NADPH | cytoplasm | - | GND2 or GND1 | -
3,4-dihydroxy-2-butanone-4-phosphate synthase | D-ribulose 5-phosphate => 2-hydroxy-3-oxobutyl phosphate + H+ + formate | cytoplasm | - | RIB3 | -
riboflavin synthase | 2-hydroxy-3-oxobutyl phosphate + 5-amino-6-(D-ribitylamino)uracil => phosphate + 6,7-dimethyl-8-(1-D-ribityl)lumazine + 2 H2O | cytoplasm | - | RIB4 | -
riboflavin synthase | 2 6,7-dimethyl-8-(1-D-ribityl)lumazine => riboflavin + 5-amino-6-(D-ribitylamino)uracil | cytoplasm | - | RIB5 | -
yeast 6 biomass pseudoreaction | 0.0036 dAMP [cytoplasm] + 0.02 sulphate [cytoplasm] + lipid [cytoplasm] + 0.2862 Lys-tRNA(Lys) [cytoplasm] + 0.1927 Ile-tRNA(Ile) [cytoplasm] + 0.2904 Gly-tRNA(Gly) [cytoplasm] + 0.2964 Leu-tRNA(Leu) [cytoplasm] + 59.276 H2O [cytoplasm] + 0.1017 Asn-tRNA(Asn) [cytoplasm] + 0.2975 Asp-tRNA(Asp) [cytoplasm] + 59.276 ATP [cytoplasm] + 0.0024 dGMP [cytoplasm] + 0.2646 Val-tRNA(Val) [cytoplasm] + 0.5185 glycogen [cytoplasm] + 0.102 Tyr-tRNA(Tyr) [cytoplasm] + 0.0024 dCMP [cytoplasm] + 0.0507 Met-tRNA(Met) [cytoplasm] + 0.0663 His-tRNA(His) [cytoplasm] + 0.1854 Ser-tRNA(Ser) [cytoplasm] + 1.1348 (1->6)-beta-D-glucan [cell envelope] + 0.0234 trehalose [cytoplasm] + 0.1054 Gln-tRNA(Gln) [cytoplasm] + 0.3018 Glu-tRNA(Glu) [cytoplasm] + 0.0066 Cys-tRNA(Cys) [cytoplasm] + 0.00099 riboflavin [cytoplasm] + 0.0036 dTMP [cytoplasm] + 0.8079 mannan [cytoplasm] + 0.046 AMP [cytoplasm] + 0.1647 Pro-tRNA(Pro) [cytoplasm] + 0.0447 CMP [cytoplasm] + 0.1607 Arg-tRNA(Arg) [cytoplasm] + 0.046 GMP [cytoplasm] + 0.4588 Ala-tRNA(Ala) [cytoplasm] + 1.1348 (1->3)-beta-D-glucan [cytoplasm] + 0.1914 Thr-tRNA(Thr) [cytoplasm] + 0.0284 Trp-tRNA(Trp) [cytoplasm] + 0.0599 UMP [cytoplasm] + 0.1339 Phe-tRNA(Phe) [cytoplasm] => 58.7 phosphate [cytoplasm] + 0.0066 tRNA(Cys), cytoplasmic [cytoplasm] + biomass [cytoplasm] + 0.1054 tRNA(Gln), cytoplasmic [cytoplasm] + 0.1854 tRNA(Ser), cytoplasmic [cytoplasm] + 0.1607 tRNA(Arg), cytoplasmic [cytoplasm] + 0.1914 tRNA(Thr), cytoplasmic [cytoplasm] + 0.4588 tRNA(Ala), cytoplasmic [cytoplasm] + 0.1017 tRNA(Asn), cytoplasmic [cytoplasm] + 59.305 H+ [cytoplasm] + 0.2975 tRNA(Asp), cytoplasmic [cytoplasm] + 0.2646 tRNA(Val), cytoplasmic [cytoplasm] + 0.0507 tRNA(Met), cytoplasmic [cytoplasm] + 0.2964 tRNA(Leu), cytoplasmic [cytoplasm] + 0.2862 tRNA(Lys), cytoplasmic [cytoplasm] + 0.1927 tRNA(Ile), cytoplasmic [cytoplasm] + 0.0284 tRNA(Trp), cytoplasmic [cytoplasm] + 59.276 ADP [cytoplasm] + 0.2904 tRNA(Gly), cytoplasmic [cytoplasm] + 0.1647 tRNA(Pro), cytoplasmic [cytoplasm] + 0.0663 tRNA(His), cytoplasmic [cytoplasm] + 0.102 tRNA(Tyr), cytoplasmic [cytoplasm] + 0.3018 tRNA(Glu), cytoplasmic [cytoplasm] + 0.1339 tRNA(Phe), cytoplasmic [cytoplasm] | several | - | - | -
alanyl-tRNA synthetase | ATP + tRNA(Ala), cytoplasmic + L-alanine => AMP + diphosphate + Ala-tRNA(Ala) | cytoplasm | - | ALA1 | -
arginyl-tRNA synthetase | ATP + tRNA(Arg), cytoplasmic + L-arginine => AMP + Arg-tRNA(Arg) + diphosphate | cytoplasm | - | YDR341C | -
Asparaginyl-tRNA synthetase | ATP + tRNA(Asn), cytoplasmic + L-asparagine => AMP + diphosphate + Asn-tRNA(Asn) | cytoplasm | - | DED81 | -
Aspartyl-tRNA synthetase | ATP + tRNA(Asp), cytoplasmic + L-aspartate => AMP + diphosphate + Asp-tRNA(Asp) | cytoplasm | - | DPS1 | -
cysteinyl-tRNA synthetase | ATP + tRNA(Cys), cytoplasmic + L-cysteine => AMP + Cys-tRNA(Cys) + diphosphate | cytoplasm | - | CRS1 | -
glutaminyl-tRNA synthetase | ATP + tRNA(Gln), cytoplasmic + L-glutamine => AMP + Gln-tRNA(Gln) + diphosphate | cytoplasm | - | GLN4 | -
glutamyl-tRNA synthetase | ATP + L-glutamate + tRNA(Glu), cytoplasmic => AMP + Glu-tRNA(Glu) + diphosphate | cytoplasm | - | GUS1 | -
glycyl-tRNA synthetase | ATP + L-glycine + tRNA(Gly), cytoplasmic => AMP + Gly-tRNA(Gly) + diphosphate | cytoplasm | - | GRS2 or GRS1 | -
histidyl-tRNA synthetase | ATP + tRNA(His), cytoplasmic + L-histidine => His-tRNA(His) + AMP + diphosphate | cytoplasm | - | HTS1 | -
isoleucyl-tRNA synthetase | ATP + L-isoleucine + tRNA(Ile), cytoplasmic => AMP + Ile-tRNA(Ile) + diphosphate | cytoplasm | - | ILS1 | -
leucyl-tRNA synthetase | ATP + L-leucine + tRNA(Leu), cytoplasmic => AMP + Leu-tRNA(Leu) + diphosphate | cytoplasm | - | CDC60 | -
lysyl-tRNA synthetase | ATP + L-lysine + tRNA(Lys), cytoplasmic => Lys-tRNA(Lys) + AMP + diphosphate | cytoplasm | - | KRS1 | -
methionyl-tRNA synthetase | ATP + tRNA(Met), cytoplasmic + L-methionine => Met-tRNA(Met) + AMP + diphosphate | cytoplasm | - | MES1 | -
phenylalanyl-tRNA synthetase | ATP + L-phenylalanine + tRNA(Phe), cytoplasmic => AMP + diphosphate + Phe-tRNA(Phe) | cytoplasm | - | FRS1 and FRS2 | -
prolyl-tRNA synthetase | ATP + L-proline + tRNA(Pro), cytoplasmic => AMP + Pro-tRNA(Pro) + H+ + diphosphate | cytoplasm | - | YHR020W | -
seryl-tRNA synthetase | ATP + tRNA(Ser), cytoplasmic + L-serine => Ser-tRNA(Ser) + AMP + diphosphate | cytoplasm | - | DIA4 or SES1 | -
threonyl-tRNA synthetase | ATP + tRNA(Thr), cytoplasmic + L-threonine => AMP + diphosphate + Thr-tRNA(Thr) | cytoplasm | - | THS1 | -
tryptophanyl-tRNA synthetase | ATP + L-tryptophan + tRNA(Trp), cytoplasmic => AMP + diphosphate + Trp-tRNA(Trp) | cytoplasm | - | WRS1 | -
tyrosyl-tRNA synthetase | ATP + L-tyrosine + tRNA(Tyr), cytoplasmic => AMP + diphosphate + Tyr-tRNA(Tyr) | cytoplasm | - | TYS1 | -
valyl-tRNA synthetase | ATP + tRNA(Val), cytoplasmic + L-valine => AMP + Val-tRNA(Val) + diphosphate | cytoplasm | - | VAS1 | -
yeast 5 biomass pseudoreaction | 0.02 sulphate + 0.00359 dAMP + lipid + 0.172 L-asparagine + 0.0965 L-tyrosine + 0.136 L-arginine + 0.129 L-proline + 59.3 H2O + 0.172 L-isoleucine + 0.257 L-valine + 0.0429 L-cysteine + 0.114 L-phenylalanine + 59.3 ATP + 0.00243 dGMP + 0.254 L-serine + 0.519 glycogen + 0.00243 dCMP + 0.0234 trehalose + 0.0009 riboflavin + 0.028 L-tryptophan + 0.00359 dTMP + 0.821 mannan + 0.197 L-threonine + 0.05 L-methionine + 0.268 L-glutamate + 0.075 L-histidine + 0.357 L-alanine + 0.172 L-aspartate + 0.051 AMP + 0.05 CMP + 0.325 L-glycine + 0.25 L-leucine + 0.268 L-glutamine + 0.051 GMP + 0.239 L-lysine + 1.14 (1->3)-beta-D-glucan + 0.067 UMP => 59.3 phosphate + 58.7 H+ + 59.3 ADP + biomass | cytoplasm | - | - | - Closed in the default model.
riboflavin kinase | ATP + riboflavin => H+ + ADP + FMN | cytoplasm | - | FMN1 | -
FMN adenylyltransferase | ATP + H+ + FMN => FAD + diphosphate | cytoplasm | - | FAD1 | -
FMN reductase | NADH + H+ + FMN => FMNH2 + NAD | cytoplasm | - | LOT6 | -
FMN reductase | H+ + NADPH + FMN => NADP(+) + FMNH2 | cytoplasm | - | LOT6 | -
prephenate dehydrogenase (NADP) | NADP(+) + prephenate => CO2 + 3-(4-hydroxyphenyl)pyruvate + NADPH | cytoplasm | - | TYR1 | -
tyrosine transaminase | 3-(4-hydroxyphenyl)pyruvate + L-glutamate <=> L-tyrosine + 2-oxoglutarate | cytoplasm | - | ARO8 | -
valine transaminase | 2-oxoglutarate + L-valine <=> 3-methyl-2-oxobutanoate + L-glutamate | cytoplasm | - | BAT2 | -
3-methyl-2-oxobutanoate decarboxylase | H+ + 3-methyl-2-oxobutanoate => CO2 + isobutyraldehyde | cytoplasm | - | (PDC5 or PDC6) or PDC1 | -
aldehyde dehydrogenase (isobutyl alcohol, NADP) | H+ + NADPH + isobutyraldehyde => NADP(+) + isobutanol | cytoplasm | - | ADH7 or ADH6 | -
aldehyde dehydrogenase (isobutyl alcohol, NAD) | NADH + H+ + isobutyraldehyde => isobutanol + NAD | cytoplasm | - | (ADH1 or ADH5) or SFA1 | -
2-isopropylmalate synthase | acetyl-CoA + 3-methyl-2-oxobutanoate + H2O => H+ + 2-isopropylmalate + CoA | cytoplasm | - | LEU9 or LEU4 | -
2-isopropylmalate hydratase | H2O + 2-isopropylmaleic acid <=> 2-isopropylmalate | cytoplasm | - | LEU1 | -
tetrahydrofolate:L-glutamate gamma-ligase (ADP-forming) | ATP + THF + L-glutamate <=> phosphate + H+ + ADP + 5,6,7,8-tetrahydrofolyl-L-glutamic acid | cytoplasm | - | MET7 or RMA1 | -
glutamate decarboxylase | H+ + L-glutamate => CO2 + gamma-aminobutyrate | cytoplasm | - | GAD1 | -
glutamate 5-kinase | ATP + L-glutamate => L-gamma-glutamyl phosphate + ADP | cytoplasm | - | PRO1 | -
glutamate-5-semialdehyde dehydrogenase | L-gamma-glutamyl phosphate + H+ + NADPH => NADP(+) + L-glutamic 5-semialdehyde + phosphate | cytoplasm | - | PRO2 | -
L-glutamate 5-semialdehyde dehydratase | L-glutamic 5-semialdehyde <=> H+ + 1-pyrroline-5-carboxylate + H2O | cytoplasm | - | - | -
pyrroline-5-carboxylate reductase | 2 H+ + 1-pyrroline-5-carboxylate + NADPH => NADP(+) + L-proline | cytoplasm | - | PRO3 | -
gamma-glutamylcysteine synthetase | ATP + L-cysteine + L-glutamate => phosphate + L-gamma-glutamyl-L-cysteine + H+ + ADP | cytoplasm | - | GSH1 | -
glutathione synthetase | ATP + L-glycine + L-gamma-glutamyl-L-cysteine => phosphate + H+ + ADP + glutathione | cytoplasm | - | GSH2 | -
lactoylglutathione lyase | methylglyoxal + glutathione => (R)-S-lactoylglutathione | cytoplasm | - | GLO1 | -
hydroxyacylglutathione hydrolase | (R)-S-lactoylglutathione + H2O => (R)-lactate + H+ + glutathione | cytoplasm | - | GLO2 | -
formaldehyde dehydrogenase | NAD + glutathione + formaldehyde => NADH + H+ + S-formylglutathione | cytoplasm | - | SFA1 | -
S-formylglutathione hydralase | S-formylglutathione + H2O <=> H+ + formate + glutathione | cytoplasm | - | YJL068C | -
formate-tetrahydrofolate ligase | ATP + THF + formate <=> 10-formyl-THF + phosphate + ADP | cytoplasm | - | ADE3 | -
glycinamide ribotide transformylase | 10-formyl-THF + 5-phospho-ribosyl-glycineamide => THF + H+ + 5'-phosphoribosyl-N-formylglycineamide | cytoplasm | - | ADE8 | -
5'-phosphoribosylformyl glycinamidine synthetase | ATP + L-glutamine + 5'-phosphoribosyl-N-formylglycineamide + H2O => phosphate + H+ + 5'-phosphoribosyl-N-formylglycineamidine + ADP + L-glutamate | cytoplasm | - | ADE6 | -
phopshoribosylaminoimidazole synthetase | ATP + 5'-phosphoribosyl-N-formylglycineamidine => phosphate + 2 H+ + 5'-phosphoribosyl-5-aminoimidazole + ADP | cytoplasm | - | ADE57 | -
4-amino-5-hydroxymethyl-2-methylpyrimidine synthetase | 2 H+ + 5'-phosphoribosyl-5-aminoimidazole => phosphate + glycolaldehyde + 4-amino-5-hydroxymethyl-2-methylpyrimidine | cytoplasm | - | - | -
phosphoribosylaminoimidazole-carboxylase | ATP + CO2 + 5'-phosphoribosyl-5-aminoimidazole + H2O => phosphate + H+ + phosphoribosyl-carboxy-aminoimidazole + ADP | cytoplasm | - | ADE2 | -